Path2Models BMID000000141451: Nicotinate and nicotinamide metabolism
Organism: Bradyrhizobium japonicum USDA 6
19 reactions and 21 genes.
The model assigns no subsystems; reactions are grouped by the KEGG pathway of their KEGG reaction, so a group may be only a fragment of its pathway. Arrows are two-way because the pipeline did not curate directions.

reaction | equation | compartment | EC | gene rule | PMID
MNXR3385_i: Maleate cis-trans-isomerase | fumarate(2-) <-> maleate(2-) | intracellular | 5.2.1.1 | BJ6T_64700 | -
MNXR60407_i: L-aspartate:NADP+ oxidoreductase (deaminating) | H(+) + H(+) + Iminoaspartate + NADPH <-> L-aspartate(1-) + NADP(+) | intracellular | 1.4.1.21 | BJ6T_28610 or BJ6T_72780 | -
MNXR55081_i: L-aspartate:NAD+ oxidoreductase (deaminating) | H(+) + H(+) + NADH(2-) + Iminoaspartate <-> L-aspartate(1-) + NAD(+) | intracellular | 1.4.1.21 | BJ6T_28610 or BJ6T_72780 | -
MNXR55085_i: L-aspartate:oxygen oxidoreductase | H(+) + hydrogen peroxide + Iminoaspartate <-> dioxygen + L-aspartate(1-) | intracellular | 1.4.3.16 | BJ6T_72780 or BJ6T_28610 | -
MNXR285_i: 6-hydroxynicotinate,NADH:oxygen oxidoreductase (3-hydroxylating, decarboxylating) | 2 H(+) + NADH(2-) + dioxygen + 6-hydroxynicotinate <-> CO(2) + H2O + NAD(+) + pyridine-2,5-diol | intracellular | 1.14.13.114 | BJ6T_75310 | -
MNXR55770_i: Nicotinate-nucleotide:pyrophosphate phosphoribosyltransferase (carboxylating) | 2 H(+) + 5-phosphoribosyl diphosphate + quinolinate(2-) <-> diphosphate(3-) + CO(2) + nicotinate beta-D-ribonucleotide | intracellular | 2.4.2.19 | BJ6T_72790 | -
MNXR1659_i: Deamino-NAD+ nucleotidohydrolase | H2O + deamido-NAD(2-) <-> 2 H(+) + AMP + nicotinate beta-D-ribonucleotide | intracellular | 3.6.1.22, 3.6.1.9 | BJ6T_11940 | -
MNXR3870_i: Nicotinate D-ribonucleotide phosphohydrolase | nicotinate beta-D-ribonucleotide + H2O <-> beta-D-ribosylnicotinate + phosphate | intracellular | 3.1.3.5 | BJ6T_49720 or BJ6T_71460 | -
MNXR3836_i: ATP:nicotinamide-nucleotide adenylyltransferase | H(+) + nicotinate beta-D-ribonucleotide + ATP <-> diphosphate(3-) + deamido-NAD(2-) | intracellular | 2.7.7.1, 2.7.7.18 | BJ6T_03950 | -
MNXR33034_i: Deamido-NAD+:L-glutamine amido-ligase (AMP-forming) | H2O + ATP + deamido-NAD(2-) + L-glutamine zwitterion <-> H(+) + diphosphate(3-) + AMP + NAD(+) + L-glutamate | intracellular | 6.3.1.5, 6.3.5.1 | BJ6T_51370 or BJ6T_60840 or BJ6T_63320 | -
MNXR3769_i: deamido-NAD+:ammonia ligase (AMP-forming) | H(+) + diphosphate(3-) + AMP + NAD(+) <-> NH4(+) + ATP + deamido-NAD(2-) | intracellular | 6.3.1.5, 6.3.5.1 | BJ6T_60840 or BJ6T_63320 or BJ6T_51370 | -
MNXR3835_i: Nicotinamide amidohydrolase | H2O + nicotinamide <-> NH4(+) + nicotinate | intracellular | 3.5.1.19 | BJ6T_06440 or BJ6T_51350 | -
MNXR55749_i: Nicotinate D-ribonucleotide:diphosphate phosphoribosyltransferase | H(+) + nicotinate + 5-phosphoribosyl diphosphate <-> diphosphate(3-) + nicotinate beta-D-ribonucleotide | intracellular | 2.4.2.11 | BJ6T_75100 | -
MNXR3827_i: ATP:nicotinamide-nucleotide adenylyltransferase | H(+) + ATP + beta-nicotinamide D-ribonucleotide <-> diphosphate(3-) + NAD(+) | intracellular | 2.7.7.1, 2.7.7.18 | BJ6T_03950 | -
MNXR3745_i: NAD+ phosphohydrolase | H2O + NAD(+) <-> 2 H(+) + AMP + beta-nicotinamide D-ribonucleotide | intracellular | 3.6.1.22, 3.6.1.9, 6.5.1.2 | BJ6T_11940 | -
MNXR15016_i: Nicotinamide ribonucleotide phosphohydrolase | H2O + beta-nicotinamide D-ribonucleotide <-> beta-nicotinamide D-riboside + phosphate | intracellular | 3.1.3.5 | BJ6T_49720 or BJ6T_71460 | -
MNXR3759_i: ATP:NAD+ 2'-phosphotransferase | H(+) + NADP(+) + ADP <-> ATP + NAD(+) | intracellular | 2.7.1.23 | BJ6T_42370 or BJ6T_09080 or BJ6T_22910 or BJ6T_22920 or BJ6T_22930 | -
MNXR3771_i: NADPH:NAD+ oxidoreductase | NADPH + NAD(+) <-> NADH(2-) + NADP(+) | intracellular | 1.6.1.1, 1.6.1.2 | BJ6T_09080 or BJ6T_22910 or BJ6T_22920 or BJ6T_22930 or BJ6T_42370 | -
MNXR55871_i: glycerone phosphate:iminosuccinate alkyltransferase (cyclizing) | Iminoaspartate + glycerone phosphate <-> 2 H2O + quinolinate(2-) + phosphate | intracellular | 2.5.1.72 | BJ6T_72770 | -